One subsystem of Generated by homology with MetaCyc database (JunGeng/Microbiota-D3), a genome-scale metabolic model of Pseudocoprococcus catus: 5 reactions and 4 genes.

- L-serine + H4PteGlun <-> glycine + (-)CH2H4folate + H2O in the system. serine hydroxymethyltransferase;5,10-methylenetetrahydrofolate:glycine hydroxymethyltransferase (EC 2.1.2.1), encoded by WP_015515432.1.
- (-)CH2H4folate + NADH + H+ -> 5-METHYL-THF-GLU-N + NAD+ in the system. 5,10-methylenetetrahydrofolate reductase;methylene tetrahydrofolate reductase (EC 1.5.1.20), encoded by WP_015515454.1.
- dUMP + (-)CH2H4folate -> DIHYDROFOLATE-GLU-N + dTMP in the system. dTMP synthase;thymidylate synthase;5,10-methylenetetrahydrofolate:dUMP C-methyltransferase (EC 2.1.1.45), encoded by WP_015514705.1.
- (-)CH2H4folate + NADP+ <-> 5-10-METHENYL-THF-GLU-N + NADPH in the system. NADP-dependent methylene tetrahydrofolate dehydrogenase;NADP+-dependent methylenetetrahydrofolate dehydrogenase;NADP-dependent methylenetetrahydrofolate dehydrogenase;5,10-methylenetetrahydrofolate:NADP+ oxidoreductase (EC 1.5.1.5), encoded by WP_117526956.1.
- 5-10-METHENYL-THF-GLU-N + H2O <-> FORMYL-THF-GLU-N + H+ in the system. methenyl tetrahydrofolate cyclohydrolase;methenyltetrahydrofolate cyclohydrolase;5,10-methenyltetrahydrofolate 5-hydrolase (decyclizing);5,10-methenyl-tetrahydropteroyl-[gamma-Glu] 5-hydrolase (decyclizing) (EC 3.5.4.9), encoded by WP_117526956.1.

Genes: WP_015515432.1, WP_015515454.1, WP_015514705.1, WP_117526956.1

Subsystem: N10-formyl-tetrahydrofolate biosynthesis